AGORA2 Enterococcus faecium TX0133A: Glycerophospholipid metabolism
Organism: Enterococcus faecium TX0133A
137 reactions and 64 genes.

1. 14-methyl-hexa-decanoyl-ACP[acyl-carrier-protein] transferase (AIHPDCOATA), EC 2.3.1.180
   14-methyl-hexa-decanoyl-ACP + CoA ⇌ acyl carrier protein + fa12coa,Anteiso-C17:0 CoA Anteisoheptadecanoyl-CoA  (cytosol)
   Genes: fabD or HMPREF9523_RS06835 or HMPREF9523_RS02890

2. 2-methylbutanoyl-CoA[acyl-carrier-protein] transferase (2MBCOATA), EC 2.3.1.180
   2-methylbutanoyl-CoA(4-) + acyl carrier protein ⇌ 2-methylbutanoyl-ACP,2-methylbutyryl-ACP + CoA  (cytosol)
   Genes: HMPREF9523_RS06835 or fabD or HMPREF9523_RS02890

3. 12-methyl-tetra-decanoyl-ACP[acyl-carrier-protein] transferase (AIPDCOATA), EC 2.3.1.180
   12-methyl-tetra-decanoyl-ACP + CoA ⇌ acyl carrier protein + fa4coa,Anteiso-C15:0 CoA Anteisopentadecanoyl-CoA  (cytosol)
   Genes: fabD or HMPREF9523_RS06835 or HMPREF9523_RS02890

4. 2-methylpropionyl-CoA[acyl-carrier-protein] transferase (IBCOATA), EC 2.3.1.180
   acyl carrier protein + isobutyryl-CoA(4-) ⇌ 2-methylpropionyl-ACP,isobutyryl-ACP + CoA  (cytosol)
   Genes: HMPREF9523_RS02890 or HMPREF9523_RS06835 or fabD

5. 14-methyl-pentadecanoyl-ACP[acyl-carrier-protein] transferase (IHDCOATA), EC 2.3.1.180
   14-methyl-pentadecanoyl-ACP + CoA ⇌ acyl carrier protein + fa6coa,Iso-C16:0 CoA Isohexadecanoyl-CoA  (cytosol)
   Genes: HMPREF9523_RS02890 or HMPREF9523_RS06835 or fabD

6. 15-methyl-hexa-decanoyl-ACP[acyl-carrier-protein] transferase (IHPDCOATA), EC 2.3.1.180
   15-methyl-hexa-decanoyl-ACP + CoA ⇌ acyl carrier protein + fa11coa, Iso-C17:0 CoA Isoheptadecanoyl-CoA  (cytosol)
   Genes: HMPREF9523_RS02890 or fabD or HMPREF9523_RS06835

7. 13-methyl-tetra-decanoyl-ACP[acyl-carrier-protein] transferase (IPDCOATA), EC 2.3.1.180
   13-methyl-tetra-decanoyl-ACP + CoA ⇌ acyl carrier protein + fa3coa,Iso-C15:0 CoA Isopentadecanoyl-CoA  (cytosol)
   Genes: HMPREF9523_RS02890 or fabD or HMPREF9523_RS06835

8. 12-methyl-tridecanoyl-ACP[acyl-carrier-protein] transferase (ITDCOATA), EC 2.3.1.180
   12-methyl-tridecanoyl-ACP + CoA ⇌ acyl carrier protein + fa1coa,Iso-C14:0 CoA Isotetradecanoyl-CoA  (cytosol)
   Genes: HMPREF9523_RS06835 or fabD or HMPREF9523_RS02890

9. 3-methylbutanoyl-CoA[acyl-carrier-protein] transferase (IVCOATA), EC 2.3.1.180
   acyl carrier protein + Isovaleryl-CoA ⇌ 3-methylbutanoyl-ACP,isovaleryl-ACP + CoA  (cytosol)
   Genes: HMPREF9523_RS02890 or HMPREF9523_RS06835 or fabD

10. hexadecanoyl-ACP[acyl-carrier-protein] transferase (PMTCOATA), EC 2.3.1.180
   CoA + Palmitoyl-ACP (n-C16:0ACP) ⇌ acyl carrier protein + Palmitoyl-CoA (n-C16:0CoA)  (cytosol)
   Genes: HMPREF9523_RS06835 or fabD or HMPREF9523_RS02890

11. stearyl-ACP[acyl-carrier-protein] transferase (STCOATA), EC 2.3.1.180
   CoA + Octadecanoyl-ACP (n-C18:0ACP) ⇌ acyl carrier protein + Stearoyl-CoA (n-C18:0CoA)  (cytosol)
   Genes: fabD or HMPREF9523_RS06835 or HMPREF9523_RS02890

12. tetradecanoyl-ACP[acyl-carrier-protein] transferase (TDCOATA), EC 2.3.1.180
   CoA + Myristoyl-ACP (n-C14:0ACP) ⇌ acyl carrier protein + Tetradecanoyl-CoA (n-C14:0CoA)  (cytosol)
   Genes: HMPREF9523_RS02890 or HMPREF9523_RS06835 or fabD

13. myristoyl-1-acylglycerol-3-phosphate O-acyltransferase (ACOAAGPAT140), EC 2.3.1.51
   1-tetradecanoyl-sn-glycerol 3-phosphate + Tetradecanoyl-CoA (n-C14:0CoA) → CoA + 1,2-ditetradecanoyl-sn-glycerol 3-phosphate  (cytosol)
   Genes: HMPREF9523_RS07865 or E6A31_RS11725

14. CDP-diacylglycerol synthetase (n-C14:0) (DASYN140), EC 2.7.7.41
   CTP + H+ + 1,2-ditetradecanoyl-sn-glycerol 3-phosphate → CDP-1,2-ditetradecanoylglycerol + Diphosphate  (cytosol)
   Genes: HMPREF9523_RS04080 or WP_002296531.1

15. Phosphatidylglycerol synthase (n-C14:0) (PGSA140), EC 2.7.8.5
   CDP-1,2-ditetradecanoylglycerol + Glycerol 3-phosphate → CMP + H+ + Phosphatidylglycerophosphate (ditetradecanoyl, n-C14:0)  (cytosol)
   Genes: HMPREF9523_RS11415 or pgsA or HMPREF9523_RS10200

16. phosphatidylglycerol phosphate phosphatase (n-C14:0) (PGPP140), EC 3.1.3.27
   H2O + Phosphatidylglycerophosphate (ditetradecanoyl, n-C14:0) → Phosphatidylglycerol (ditetradecanoyl, n-C14:0) + phosphate  (cytosol)
   Genes: E6A31_RS10080

17. myristoyl-cardiolipin synthase (CLPNS140), EC 2.7.8.-
   2 Phosphatidylglycerol (ditetradecanoyl, n-C14:0) ⇌ cardiolipin (tetratetradecanoyl, n-C14:0) + Glycerol  (cytosol)
   Genes: HMPREF9523_RS04925 or HMPREF9523_RS12190

18. palmitoyl-cardiolipin synthase (CLPNS160), EC 2.7.8.-
   2 Phosphatidylglycerol (dihexadecanoyl, n-C16:0) ⇌ cardiolipin (tetrahexadecanoyl, n-C16:0) + Glycerol  (cytosol)
   Genes: HMPREF9523_RS12190 or HMPREF9523_RS04925

19. stearoyl-cardiolipin synthase (CLPNS180), EC 2.7.8.-
   2 Phosphatidylglycerol (dioctadecanoyl, n-C18:0) ⇌ cardiolipin (tetraoctadecanoyl, n-C18:0) + Glycerol  (cytosol)
   Genes: HMPREF9523_RS04925 or HMPREF9523_RS12190

20. anteisopentadecanoyl-cardiolipin synthase (CLPNSAI15), EC 2.7.8.-
   2 Phosphatidylglycerol (12-methyl-tetradecanoyl, anteiso-C15) ⇌ cardiolipin (12-methyl-tetradecanoyl, anteiso-C15) + Glycerol  (cytosol)
   Genes: HMPREF9523_RS04925 or HMPREF9523_RS12190

21. anteisoheptadecanoyl-cardiolipin synthase (CLPNSAI17), EC 2.7.8.-
   2 Phosphatidylglycerol (14-methyl-hexadecanoyl, anteiso-C17) ⇌ cardiolipin (14-methyl-hexadecanoyl, anteiso-C17) + Glycerol  (cytosol)
   Genes: HMPREF9523_RS04925 or HMPREF9523_RS12190

22. isotetradecanoyl-cardiolipin synthase (CLPNSI14), EC 2.7.8.-
   2 Phosphatidylglycerol (12-methyltridecanoyl, iso-C14) ⇌ cardiolipin (12-methyl-tridecanoyl, iso-C14) + Glycerol  (cytosol)
   Genes: HMPREF9523_RS12190 or HMPREF9523_RS04925

23. isopentadecanoyl-cardiolipin synthase (CLPNSI15), EC 2.7.8.-
   2 Phosphatidylglycerol (13-methyltetradecanoyl, iso-C15) ⇌ cardiolipin (13-methyl-tetradecanoyl, iso-C15) + Glycerol  (cytosol)
   Genes: HMPREF9523_RS12190 or HMPREF9523_RS04925

24. isohexadecanoyl-cardiolipin synthase (CLPNSI16), EC 2.7.8.-
   2 Phosphatidylglycerol (14-methylpentadecanoyl, iso-C16) ⇌ cardiolipin (14-methyl-pentadecanoyl, iso-C16) + Glycerol  (cytosol)
   Genes: HMPREF9523_RS12190 or HMPREF9523_RS04925

25. isoheptadecanoyl-cardiolipin synthase (CLPNSI17), EC 2.7.8.-
   2 Phosphatidylglycerol (15-methyl-hexadecanoyl, iso-C17) ⇌ cardiolipin (15-methyl-hexadecanoyl, iso-C17) + Glycerol  (cytosol)
   Genes: HMPREF9523_RS04925 or HMPREF9523_RS12190

26. Glycerol dehydrogenase (GLYCDx), EC 1.1.1.6
   Glycerol + NAD+ → glycerone + H+ + NADH  (cytosol)
   Genes: (E6A31_RS10395 or HMPREF9523_RS10630 or HMPREF9523_RS00305 or HMPREF9523_RS10635) or (HMPREF9523_RS00305 or E6A31_RS10395 or HMPREF9523_RS10630 or HMPREF9523_RS10635)

27. Glycerol Kinase (GLYK), EC 2.7.1.30
   ATP + Glycerol → ADP + Glycerol 3-phosphate + H+  (cytosol)
   Genes: WP_002294668.1 or HMPREF9523_RS11435

28. glycerol-3-phosphate acyltransferase (C12:0) (G3PAT120), EC 2.3.1.15
   Dodecanoyl-ACP (n-C12:0ACP) + Glycerol 3-phosphate → 1-acyl-sn-glycerol 3-phosphate(2-) + acyl carrier protein  (cytosol)
   Genes: plsY or (HMPREF9523_RS05445 and HMPREF9523_RS01505)

29. 1-tetradecanoyl-sn-glycerol 3-phosphate O-acyltransferase (n-C12:0) (AGPAT120), EC 2.3.1.51
   1-acyl-sn-glycerol 3-phosphate(2-) + Dodecanoyl-ACP (n-C12:0ACP) → acyl carrier protein + 1,2-didodecanoyl-sn-glycerol 3-phosphate  (cytosol)
   Genes: HMPREF9523_RS07865 or E6A31_RS11725

30. CDP-diacylglycerol synthetase (n-C12:0) (DASYN120), EC 2.7.7.41
   CTP + H+ + 1,2-didodecanoyl-sn-glycerol 3-phosphate → CDP-1,2-didodecanoylglycerol + Diphosphate  (cytosol)
   Genes: HMPREF9523_RS04080 or WP_002296531.1

31. Phosphatidylglycerol synthase (n-C12:0) (PGSA120), EC 2.7.8.5
   CDP-1,2-didodecanoylglycerol + Glycerol 3-phosphate → CMP + H+ + Phosphatidylglycerophosphate (didodecanoyl, n-C12:0)  (cytosol)
   Genes: pgsA or HMPREF9523_RS10200 or HMPREF9523_RS11415

32. phosphatidylglycerol phosphate phosphatase (n-C14:0) (PGPP120), EC 3.1.3.27
   H2O + Phosphatidylglycerophosphate (didodecanoyl, n-C12:0) → Phosphatidylglycerol (didodecanoyl, n-C12:0) + phosphate  (cytosol)
   Genes: E6A31_RS10080

33. glycerol-3-phosphate acyltransferase (C14:0) (G3PAT140), EC 2.3.1.15
   Glycerol 3-phosphate + Myristoyl-ACP (n-C14:0ACP) → 1-tetradecanoyl-sn-glycerol 3-phosphate + acyl carrier protein  (cytosol)
   Genes: plsY or (HMPREF9523_RS01505 and HMPREF9523_RS05445)

34. 1-tetradecanoyl-sn-glycerol 3-phosphate O-acyltransferase (n-C14:0) (AGPAT140), EC 2.3.1.51
   1-tetradecanoyl-sn-glycerol 3-phosphate + Myristoyl-ACP (n-C14:0ACP) → acyl carrier protein + 1,2-ditetradecanoyl-sn-glycerol 3-phosphate  (cytosol)
   Genes: E6A31_RS11725 or HMPREF9523_RS07865

35. glycerol-3-phosphate acyltransferase (C14:1) (G3PAT141), EC 2.3.1.15
   Glycerol 3-phosphate + cis-tetradec-7-enoyl-[acyl-carrier protein] (n-C14:1) → 1-tetradec-7-enoyl-sn-glycerol 3-phosphate + acyl carrier protein  (cytosol)
   Genes: plsY or (HMPREF9523_RS05445 and HMPREF9523_RS01505)

36. 1-tetradec-7-enoyl-sn-glycerol 3-phosphate O-acyltransferase (n-C14:1) (AGPAT141), EC 2.3.1.51
   1-tetradec-7-enoyl-sn-glycerol 3-phosphate + cis-tetradec-7-enoyl-[acyl-carrier protein] (n-C14:1) → acyl carrier protein + 1,2-ditetradec-7-enoyl-sn-glycerol 3-phosphate  (cytosol)
   Genes: E6A31_RS11725 or HMPREF9523_RS07865

37. CDP-diacylglycerol synthetase (n-C14:1) (DASYN141), EC 2.7.7.41
   CTP + H+ + 1,2-ditetradec-7-enoyl-sn-glycerol 3-phosphate → CDP-1,2-ditetradec-7-enoylglycerol + Diphosphate  (cytosol)
   Genes: WP_002296531.1 or HMPREF9523_RS04080

38. Phosphatidylglycerol synthase (n-C14:1) (PGSA141), EC 2.7.8.5
   CDP-1,2-ditetradec-7-enoylglycerol + Glycerol 3-phosphate → CMP + H+ + Phosphatidylglycerophosphate (ditetradec-7-enoyl, n-C14:1)  (cytosol)
   Genes: HMPREF9523_RS10200 or pgsA or HMPREF9523_RS11415

39. phosphatidylglycerol phosphate phosphatase (n-C14:1) (PGPP141), EC 3.1.3.27
   H2O + Phosphatidylglycerophosphate (ditetradec-7-enoyl, n-C14:1) → Phosphatidylglycerol (ditetradec-7-enoyl, n-C14:1) + phosphate  (cytosol)
   Genes: E6A31_RS10080

40. glycerol-3-phosphate acyltransferase (C16:0) (G3PAT160), EC 2.3.1.15
   Glycerol 3-phosphate + Palmitoyl-ACP (n-C16:0ACP) → 1-hexadecanoyl-sn-glycerol 3-phosphate + acyl carrier protein  (cytosol)
   Genes: plsY or (HMPREF9523_RS05445 and HMPREF9523_RS01505)

41. palmitoyl-1-acylglycerol-3-phosphate O-acyltransferase (ACOAAGPAT160), EC 2.3.1.51
   1-hexadecanoyl-sn-glycerol 3-phosphate + Palmitoyl-CoA (n-C16:0CoA) → CoA + 1,2-dihexadecanoyl-sn-glycerol 3-phosphate  (cytosol)
   Genes: E6A31_RS11725 or HMPREF9523_RS07865

42. CDP-diacylglycerol synthetase (n-C16:0) (DASYN160), EC 2.7.7.41
   CTP + H+ + 1,2-dihexadecanoyl-sn-glycerol 3-phosphate → CDP-1,2-dihexadecanoylglycerol + Diphosphate  (cytosol)
   Genes: HMPREF9523_RS04080 or WP_002296531.1

43. Phosphatidylglycerol synthase (n-C16:0) (PGSA160), EC 2.7.8.5
   CDP-1,2-dihexadecanoylglycerol + Glycerol 3-phosphate → CMP + H+ + Phosphatidylglycerophosphate (dihexadecanoyl, n-C16:0)  (cytosol)
   Genes: pgsA or HMPREF9523_RS10200 or HMPREF9523_RS11415

44. phosphatidylglycerol phosphate phosphatase (n-C16:0) (PGPP160), EC 3.1.3.27
   H2O + Phosphatidylglycerophosphate (dihexadecanoyl, n-C16:0) → Phosphatidylglycerol (dihexadecanoyl, n-C16:0) + phosphate  (cytosol)
   Genes: E6A31_RS10080

45. 1-hexadecanoyl-sn-glycerol 3-phosphate O-acyltransferase (n-C16:0) (AGPAT160), EC 2.3.1.51
   1-hexadecanoyl-sn-glycerol 3-phosphate + Palmitoyl-ACP (n-C16:0ACP) → acyl carrier protein + 1,2-dihexadecanoyl-sn-glycerol 3-phosphate  (cytosol)
   Genes: E6A31_RS11725 or HMPREF9523_RS07865

46. glycerol-3-phosphate acyltransferase (C16:1) (G3PAT161), EC 2.3.1.15
   Glycerol 3-phosphate + cis-hexadec-9-enoyl-[acyl-carrier protein] (n-C16:1) → 1-hexadec-9-enoyl-sn-glycerol 3-phosphate + acyl carrier protein  (cytosol)
   Genes: plsY or (HMPREF9523_RS05445 and HMPREF9523_RS01505)

47. 1-hexadec-7-enoyl-sn-glycerol 3-phosphate O-acyltransferase (n-C16:1) (AGPAT161), EC 2.3.1.51
   1-hexadec-9-enoyl-sn-glycerol 3-phosphate + cis-hexadec-9-enoyl-[acyl-carrier protein] (n-C16:1) → acyl carrier protein + 1,2-dihexadec-9-enoyl-sn-glycerol 3-phosphate  (cytosol)
   Genes: HMPREF9523_RS07865 or E6A31_RS11725

48. CDP-diacylglycerol synthetase (n-C16:1) (DASYN161), EC 2.7.7.41
   CTP + H+ + 1,2-dihexadec-9-enoyl-sn-glycerol 3-phosphate → CDP-1,2-dihexadec-9-enoylglycerol + Diphosphate  (cytosol)
   Genes: WP_002296531.1 or HMPREF9523_RS04080

49. Phosphatidylglycerol synthase (n-C16:1) (PGSA161), EC 2.7.8.5
   CDP-1,2-dihexadec-9-enoylglycerol + Glycerol 3-phosphate → CMP + H+ + Phosphatidylglycerophosphate (dihexadec-9-enoyl, n-C16:1)  (cytosol)
   Genes: HMPREF9523_RS11415 or HMPREF9523_RS10200 or pgsA

50. phosphatidylglycerol phosphate phosphatase (n-C16:1) (PGPP161), EC 3.1.3.27
   H2O + Phosphatidylglycerophosphate (dihexadec-9-enoyl, n-C16:1) → Phosphatidylglycerol (dihexadec-9-enoyl, n-C16:1) + phosphate  (cytosol)
   Genes: E6A31_RS10080

51. glycerol-3-phosphate acyltransferase (C18:0) (G3PAT180), EC 2.3.1.15
   Glycerol 3-phosphate + Octadecanoyl-ACP (n-C18:0ACP) → 1-octadecanoyl-sn-glycerol 3-phosphate + acyl carrier protein  (cytosol)
   Genes: plsY or (HMPREF9523_RS05445 and HMPREF9523_RS01505)

52. stearoyl-1-acylglycerol-3-phosphate O-acyltransferase (ACOAAGPAT180), EC 2.3.1.51
   1-octadecanoyl-sn-glycerol 3-phosphate + Stearoyl-CoA (n-C18:0CoA) → CoA + 1,2-dioctadecanoyl-sn-glycerol 3-phosphate  (cytosol)
   Genes: HMPREF9523_RS07865 or E6A31_RS11725

53. CDP-diacylglycerol synthetase (n-C18:0) (DASYN180), EC 2.7.7.41
   CTP + H+ + 1,2-dioctadecanoyl-sn-glycerol 3-phosphate → CDP-1,2-dioctadecanoylglycerol + Diphosphate  (cytosol)
   Genes: WP_002296531.1 or HMPREF9523_RS04080

54. Phosphatidylglycerol synthase (n-C18:0) (PGSA180), EC 2.7.8.5
   CDP-1,2-dioctadecanoylglycerol + Glycerol 3-phosphate → CMP + H+ + Phosphatidylglycerophosphate (dioctadecanoyl, n-C18:0)  (cytosol)
   Genes: pgsA or HMPREF9523_RS10200 or HMPREF9523_RS11415

55. phosphatidylglycerol phosphate phosphatase (n-C18:0) (PGPP180), EC 3.1.3.27
   H2O + Phosphatidylglycerophosphate (dioctadecanoyl, n-C18:0) → Phosphatidylglycerol (dioctadecanoyl, n-C18:0) + phosphate  (cytosol)
   Genes: E6A31_RS10080

56. Phosphatidylserine syntase (n-C18:0) (PSSA180), EC 2.7.8.8
   CDP-1,2-dioctadecanoylglycerol + L-serine → CMP + H+ + phosphatidylserine (dioctadecanoyl, n-C18:0)  (cytosol)

57. Phosphatidylserine decarboxylase (n-C18:0) (PSD180), EC 4.1.1.65
   H+ + phosphatidylserine (dioctadecanoyl, n-C18:0) → CO2 + phosphatidylethanolamine (dioctadecanoyl, n-C18:0)  (cytosol)

58. 1-octadecanoyl-sn-glycerol 3-phosphate O-acyltransferase (n-C18:0) (AGPAT180), EC 2.3.1.51
   1-octadecanoyl-sn-glycerol 3-phosphate + Octadecanoyl-ACP (n-C18:0ACP) → acyl carrier protein + 1,2-dioctadecanoyl-sn-glycerol 3-phosphate  (cytosol)
   Genes: HMPREF9523_RS07865 or E6A31_RS11725

59. glycerol-3-phosphate acyltransferase (C18:1) (G3PAT181), EC 2.3.1.15
   Glycerol 3-phosphate + cis-octadec-11-enoyl-[acyl-carrier protein] (n-C18:1) → 1-octadec-11-enoyl-sn-glycerol 3-phosphate + acyl carrier protein  (cytosol)
   Genes: plsY or (HMPREF9523_RS01505 and HMPREF9523_RS05445)

60. 1-octadec-7-enoyl-sn-glycerol 3-phosphate O-acyltransferase (n-C18:1) (AGPAT181), EC 2.3.1.51
   1-octadec-11-enoyl-sn-glycerol 3-phosphate + cis-octadec-11-enoyl-[acyl-carrier protein] (n-C18:1) → acyl carrier protein + 1,2-dioctadec-11-enoyl-sn-glycerol 3-phosphate  (cytosol)
   Genes: E6A31_RS11725 or HMPREF9523_RS07865

61. CDP-diacylglycerol synthetase (n-C18:1) (DASYN181), EC 2.7.7.41
   CTP + H+ + 1,2-dioctadec-11-enoyl-sn-glycerol 3-phosphate → CDP-1,2-dioctadec-11-enoylglycerol + Diphosphate  (cytosol)
   Genes: WP_002296531.1 or HMPREF9523_RS04080

62. Phosphatidylglycerol synthase (n-C18:1) (PGSA181), EC 2.7.8.5
   CDP-1,2-dioctadec-11-enoylglycerol + Glycerol 3-phosphate → CMP + H+ + Phosphatidylglycerophosphate (dioctadec-11-enoyl, n-C18:1)  (cytosol)
   Genes: HMPREF9523_RS11415 or pgsA or HMPREF9523_RS10200

63. phosphatidylglycerol phosphate phosphatase (n-C18:1) (PGPP181), EC 3.1.3.27
   H2O + Phosphatidylglycerophosphate (dioctadec-11-enoyl, n-C18:1) → Phosphatidylglycerol (dioctadec-11-enoyl, n-C18:1) + phosphate  (cytosol)
   Genes: E6A31_RS10080

64. anteisopentadecanoyl-glycerol-3-phosphate O-acyltransferase (G3PATAI15), EC 2.3.1.15
   fa4coa,Anteiso-C15:0 CoA Anteisopentadecanoyl-CoA + Glycerol 3-phosphate + H+ → 1-anteisopentadecanoyl-sn-glycerol 3-phosphate (12-methyl-tetradecanoyl, anteiso-C15) + CoA  (cytosol)
   Genes: plsY or (HMPREF9523_RS05445 and HMPREF9523_RS01505)

65. anteisopentadecanoyl-1-acylglycerol-3-phosphate O-acyltransferase (ACOAAGPATAI15), EC 2.3.1.51
   1-anteisopentadecanoyl-sn-glycerol 3-phosphate (12-methyl-tetradecanoyl, anteiso-C15) + fa4coa,Anteiso-C15:0 CoA Anteisopentadecanoyl-CoA → CoA + H+ + 1,2-dianteisopentadecanoyl-sn-glycerol 3-phosphate (12-methyl-tetradecanoyl, anteiso-C15)  (cytosol)
   Genes: HMPREF9523_RS07865 or E6A31_RS11725

66. anteisopentadecanoyl-phosphatidate cytidylyltransferase (DASYNAI15), EC 2.7.7.41
   CTP + H+ + 1,2-dianteisopentadecanoyl-sn-glycerol 3-phosphate (12-methyl-tetradecanoyl, anteiso-C15) → CDP-1,2-dianteisopentadecanoylglycerol (12-methyl-tetradecanoyl, anteiso-C15) + Diphosphate  (cytosol)
   Genes: WP_002296531.1 or HMPREF9523_RS04080

67. anteisopentadecanoyl-CDPdiacylglycerolsn-glycerol-3-phosphate 3-phosphatidyltransferase (PGSAAI15), EC 2.7.8.5
   CDP-1,2-dianteisopentadecanoylglycerol (12-methyl-tetradecanoyl, anteiso-C15) + Glycerol 3-phosphate → CMP + H+ + Phosphatidylglycerophosphate (12-methyl-tetradecanoyl, anteiso-C15)  (cytosol)
   Genes: pgsA or HMPREF9523_RS10200 or HMPREF9523_RS11415

68. anteisopentadecanoyl-Phosphatidylglycerophosphate phosphohydrolase (PGPPAI15), EC 3.1.3.27
   H2O + Phosphatidylglycerophosphate (12-methyl-tetradecanoyl, anteiso-C15) → Phosphatidylglycerol (12-methyl-tetradecanoyl, anteiso-C15) + phosphate  (cytosol)
   Genes: E6A31_RS10080

69. anteisoheptadecanoyl-glycerol-3-phosphate O-acyltransferase (G3PATAI17), EC 2.3.1.15
   fa12coa,Anteiso-C17:0 CoA Anteisoheptadecanoyl-CoA + Glycerol 3-phosphate → 1-anteisoheptadecanoyl-sn-glycerol 3-phosphate (14-methyl-hexadecanoyl, anteiso-C17) + CoA  (cytosol)
   Genes: plsY or (HMPREF9523_RS01505 and HMPREF9523_RS05445)

70. anteisoheptadecanoyl-1-acylglycerol-3-phosphate O-acyltransferase (ACOAAGPATAI17), EC 2.3.1.51
   1-anteisoheptadecanoyl-sn-glycerol 3-phosphate (14-methyl-hexadecanoyl, anteiso-C17) + fa12coa,Anteiso-C17:0 CoA Anteisoheptadecanoyl-CoA → CoA + 1,2-dianteisoheptadecanoyl-sn-glycerol 3-phosphate (14-methyl-hexadecanoyl, anteiso-C17)  (cytosol)
   Genes: E6A31_RS11725 or HMPREF9523_RS07865

71. anteisoheptadecanoyl-phosphatidate cytidylyltransferase (DASYNAI17), EC 2.7.7.41
   CTP + H+ + 1,2-dianteisoheptadecanoyl-sn-glycerol 3-phosphate (14-methyl-hexadecanoyl, anteiso-C17) → CDP-1,2-dianteisoheptadecanoylglycerol (14-methyl-hexadecanoyl, anteiso-C17) + Diphosphate  (cytosol)
   Genes: WP_002296531.1 or HMPREF9523_RS04080

72. anteisoheptadecanoyl-CDPdiacylglycerolsn-glycerol-3-phosphate 3-phosphatidyltransferase (PGSAAI17), EC 2.7.8.5
   CDP-1,2-dianteisoheptadecanoylglycerol (14-methyl-hexadecanoyl, anteiso-C17) + Glycerol 3-phosphate → CMP + H+ + Phosphatidylglycerophosphate (14-methyl-hexadecanoyl, anteiso-C17)  (cytosol)
   Genes: HMPREF9523_RS11415 or pgsA or HMPREF9523_RS10200

73. anteisoheptadecanoyl-Phosphatidylglycerophosphate phosphohydrolase (PGPPAI17), EC 3.1.3.27
   H2O + Phosphatidylglycerophosphate (14-methyl-hexadecanoyl, anteiso-C17) → Phosphatidylglycerol (14-methyl-hexadecanoyl, anteiso-C17) + phosphate  (cytosol)
   Genes: E6A31_RS10080

74. anteisoheptadecanoyl-CDPdiacylglycerol-serine O-phosphatidyltransferase (PSSAAI17), EC 2.7.8.8
   CDP-1,2-dianteisoheptadecanoylglycerol (14-methyl-hexadecanoyl, anteiso-C17) + L-serine → CMP + H+ + Phosphatidylserine (14-methyl-hexadecanoyl, anteiso-C17)  (cytosol)

75. anteisoheptadecanoyl-phosphatidylserine decarboxylase (PSDAI17), EC 4.1.1.65
   H+ + Phosphatidylserine (14-methyl-hexadecanoyl, anteiso-C17) → CO2 + Phosphatidylethanolamine (14-methyl-hexadecanoyl, anteiso-C17)  (cytosol)

76. anteisoheptadecanoyl-phosphatidic acid phosphatase (PAAI17P), EC 3.1.3.4
   H2O + 1,2-dianteisoheptadecanoyl-sn-glycerol 3-phosphate (14-methyl-hexadecanoyl, anteiso-C17) → 1,2-Dianteisoheptadecanoyl-sn-glycerol + phosphate  (cytosol)

77. anteisoheptadecanoyl-UDP-glucosyltransferase (monoglucosyl) (AIHDUDPMG)
   1,2-Dianteisoheptadecanoyl-sn-glycerol + UDPglucose ⇌ H+ + Monoglucosyl-1,2 dianteisoheptadecanoylglycerol + UDP  (cytosol)

78. anteisoheptadecanoyl-UDP-glucosyltransferase (diglucosyl) (AIHDUPDG)
   Monoglucosyl-1,2 dianteisoheptadecanoylglycerol + UDPglucose ⇌ Diglucosyl-1,2 dianteisoheptadecanoylglycerol + H+ + UDP  (cytosol)

79. anteisoheptadecanoyl-Diacylglycerol kinase (IAHDGK), EC 2.7.1.107
   1,2-Dianteisoheptadecanoyl-sn-glycerol + ATP → ADP + H+ + 1,2-dianteisoheptadecanoyl-sn-glycerol 3-phosphate (14-methyl-hexadecanoyl, anteiso-C17)  (cytosol)
   Genes: WP_002294549.1 or E6A31_RS07520 or E6A31_RS04595 or WP_002321307.1 or E6A31_RS07250 or HMPREF9523_RS11975

80. isotetradecanoyl-glycerol-3-phosphate O-acyltransferase (G3PATI14), EC 2.3.1.15
   Glycerol 3-phosphate + H+ + fa1coa,Iso-C14:0 CoA Isotetradecanoyl-CoA → 1-isotetradecanoyl-sn-glycerol 3-phosphate (12-methyl-tridecanoyl, iso-C14) + CoA  (cytosol)
   Genes: plsY or (HMPREF9523_RS01505 and HMPREF9523_RS05445)

81. isotetradecanoyl-1-acylglycerol-3-phosphate O-acyltransferase (ACOAAGPATI14), EC 2.3.1.51
   1-isotetradecanoyl-sn-glycerol 3-phosphate (12-methyl-tridecanoyl, iso-C14) + fa1coa,Iso-C14:0 CoA Isotetradecanoyl-CoA → CoA + H+ + 1,2-diisotetradecanoyl-sn-glycerol 3-phosphate (12-methyl-tridecanoyl, iso-C14)  (cytosol)
   Genes: E6A31_RS11725 or HMPREF9523_RS07865

82. isotetradecanoyl-phosphatidate cytidylyltransferase (DASYNI14), EC 2.7.7.41
   CTP + H+ + 1,2-diisotetradecanoyl-sn-glycerol 3-phosphate (12-methyl-tridecanoyl, iso-C14) → CDP-1,2-diisotetradecanoylglycerol (12-methyl-tridecanoyl, iso-C14) + Diphosphate  (cytosol)
   Genes: HMPREF9523_RS04080 or WP_002296531.1

83. isotetradecanoyl-CDPdiacylglycerolsn-glycerol-3-phosphate 3-phosphatidyltransferase (PGSAI14), EC 2.7.8.5
   CDP-1,2-diisotetradecanoylglycerol (12-methyl-tridecanoyl, iso-C14) + Glycerol 3-phosphate → CMP + H+ + Phosphatidylglycerophosphate (12-methyltridecanoyl, iso-C14)  (cytosol)
   Genes: HMPREF9523_RS11415 or pgsA or HMPREF9523_RS10200

84. isotetradecanoyl-Phosphatidylglycerophosphate phosphohydrolase (PGPPI14), EC 3.1.3.27
   H2O + Phosphatidylglycerophosphate (12-methyltridecanoyl, iso-C14) → Phosphatidylglycerol (12-methyltridecanoyl, iso-C14) + phosphate  (cytosol)
   Genes: E6A31_RS10080

85. isopentadecanoyl-glycerol-3-phosphate O-acyltransferase (G3PATI15), EC 2.3.1.15
   Glycerol 3-phosphate + H+ + fa3coa,Iso-C15:0 CoA Isopentadecanoyl-CoA → 1-isopentadecanoyl-sn-glycerol 3-phosphate (13-methyl-tetradecanoyl, iso-C15) + CoA  (cytosol)
   Genes: plsY or (HMPREF9523_RS01505 and HMPREF9523_RS05445)

86. isopentadecanoyl-1-acylglycerol-3-phosphate O-acyltransferase (ACOAAGPATI15), EC 2.3.1.51
   1-isopentadecanoyl-sn-glycerol 3-phosphate (13-methyl-tetradecanoyl, iso-C15) + fa3coa,Iso-C15:0 CoA Isopentadecanoyl-CoA → CoA + H+ + 1,2-diisopentadecanoyl-sn-glycerol 3-phosphate (13-methyl-tetradecanoyl, iso-C15)  (cytosol)
   Genes: HMPREF9523_RS07865 or E6A31_RS11725

87. isopentadecanoyl-phosphatidate cytidylyltransferase (DASYNI15), EC 2.7.7.41
   CTP + H+ + 1,2-diisopentadecanoyl-sn-glycerol 3-phosphate (13-methyl-tetradecanoyl, iso-C15) → CDP-1,2-diisopentadecanoylglycerol (13-methyl-tetradecanoyl, iso-C15) + Diphosphate  (cytosol)
   Genes: WP_002296531.1 or HMPREF9523_RS04080

88. isopentadecanoyl-CDPdiacylglycerolsn-glycerol-3-phosphate 3-phosphatidyltransferase (PGSAI15), EC 2.7.8.5
   CDP-1,2-diisopentadecanoylglycerol (13-methyl-tetradecanoyl, iso-C15) + Glycerol 3-phosphate → CMP + H+ + Phosphatidylglycerophosphate (13-methyltetradecanoyl, iso-C15)  (cytosol)
   Genes: HMPREF9523_RS10200 or pgsA or HMPREF9523_RS11415

89. isopentadecanoyl-Phosphatidylglycerophosphate phosphohydrolase (PGPPI15), EC 3.1.3.27
   H2O + Phosphatidylglycerophosphate (13-methyltetradecanoyl, iso-C15) → Phosphatidylglycerol (13-methyltetradecanoyl, iso-C15) + phosphate  (cytosol)
   Genes: E6A31_RS10080

90. isohexadecanoyl-glycerol-3-phosphate O-acyltransferase (G3PATI16), EC 2.3.1.15
   Glycerol 3-phosphate + H+ + fa6coa,Iso-C16:0 CoA Isohexadecanoyl-CoA → 1-isohexadecanoyl-sn-glycerol 3-phosphate (14-methyl-pentadecanoyl, iso-C16) + CoA  (cytosol)
   Genes: plsY or (HMPREF9523_RS05445 and HMPREF9523_RS01505)

91. isohexadecanoyl-1-acylglycerol-3-phosphate O-acyltransferase (ACOAAGPATI16), EC 2.3.1.51
   1-isohexadecanoyl-sn-glycerol 3-phosphate (14-methyl-pentadecanoyl, iso-C16) + fa6coa,Iso-C16:0 CoA Isohexadecanoyl-CoA → CoA + H+ + 1,2-diisohexadecanoyl-sn-glycerol 3-phosphate (14-methyl-pentadecanoyl, iso-C16)  (cytosol)
   Genes: HMPREF9523_RS07865 or E6A31_RS11725

92. isohexadecanoyl-phosphatidate cytidylyltransferase (DASYNI16), EC 2.7.7.41
   CTP + H+ + 1,2-diisohexadecanoyl-sn-glycerol 3-phosphate (14-methyl-pentadecanoyl, iso-C16) → CDP-1,2-diisohexadecanoylglycerol (14-methyl-pentadecanoyl, iso-C16) + Diphosphate  (cytosol)
   Genes: HMPREF9523_RS04080 or WP_002296531.1

93. isohexadecanoyl-CDPdiacylglycerolsn-glycerol-3-phosphate 3-phosphatidyltransferase (PGSAI16), EC 2.7.8.5
   CDP-1,2-diisohexadecanoylglycerol (14-methyl-pentadecanoyl, iso-C16) + Glycerol 3-phosphate → CMP + H+ + Phosphatidylglycerophosphate (14-methylpentadecanoyl, iso-C16)  (cytosol)
   Genes: pgsA or HMPREF9523_RS10200 or HMPREF9523_RS11415

94. isohexadecanoyl-Phosphatidylglycerophosphate phosphohydrolase (PGPPI16), EC 3.1.3.27
   H2O + Phosphatidylglycerophosphate (14-methylpentadecanoyl, iso-C16) → Phosphatidylglycerol (14-methylpentadecanoyl, iso-C16) + phosphate  (cytosol)
   Genes: E6A31_RS10080

95. isoheptadecanoyl-glycerol-3-phosphate O-acyltransferase (G3PATI17), EC 2.3.1.15
   Glycerol 3-phosphate + fa11coa, Iso-C17:0 CoA Isoheptadecanoyl-CoA → 1-isoheptadecanoyl-sn-glycerol 3-phosphate (15-methyl-hexadecanoyl, iso-C17) + CoA  (cytosol)
   Genes: plsY or (HMPREF9523_RS01505 and HMPREF9523_RS05445)

96. isoheptadecanoyl-1-acylglycerol-3-phosphate O-acyltransferase (ACOAAGPATI17), EC 2.3.1.51
   1-isoheptadecanoyl-sn-glycerol 3-phosphate (15-methyl-hexadecanoyl, iso-C17) + fa11coa, Iso-C17:0 CoA Isoheptadecanoyl-CoA → CoA + 1,2-diisoheptadecanoyl-sn-glycerol 3-phosphate (15-methyl-hexadecanoyl, iso-C17)  (cytosol)
   Genes: E6A31_RS11725 or HMPREF9523_RS07865

97. isoheptadecanoyl-phosphatidate cytidylyltransferase (DASYNI17), EC 2.7.7.41
   CTP + H+ + 1,2-diisoheptadecanoyl-sn-glycerol 3-phosphate (15-methyl-hexadecanoyl, iso-C17) → CDP-1,2-diisoheptadecanoylglycerol (15-methyl-hexadecanoyl, iso-C17) + Diphosphate  (cytosol)
   Genes: WP_002296531.1 or HMPREF9523_RS04080

98. isoheptadecanoyl-CDPdiacylglycerolsn-glycerol-3-phosphate 3-phosphatidyltransferase (PGSAI17), EC 2.7.8.5
   CDP-1,2-diisoheptadecanoylglycerol (15-methyl-hexadecanoyl, iso-C17) + Glycerol 3-phosphate → CMP + H+ + Phosphatidylglycerophosphate (15-methyl-hexadecanoyl, iso-C17)  (cytosol)
   Genes: HMPREF9523_RS11415 or HMPREF9523_RS10200 or pgsA

99. isoheptadecanoyl-Phosphatidylglycerophosphate phosphohydrolase (PGPPI17), EC 3.1.3.27
   H2O + Phosphatidylglycerophosphate (15-methyl-hexadecanoyl, iso-C17) → Phosphatidylglycerol (15-methyl-hexadecanoyl, iso-C17) + phosphate  (cytosol)
   Genes: E6A31_RS10080

100. isoheptadecanoyl-CDPdiacylglycerol-serine O-phosphatidyltransferase (PSSAI17), EC 2.7.8.8
   CDP-1,2-diisoheptadecanoylglycerol (15-methyl-hexadecanoyl, iso-C17) + L-serine → CMP + H+ + Phosphatidylserine (15-methyl-hexadecanoyl, iso-C17)  (cytosol)

101. isoheptadecanoyl-phosphatidylserine decarboxylase (PSDI17), EC 4.1.1.65
   H+ + Phosphatidylserine (15-methyl-hexadecanoyl, iso-C17) → CO2 + Phosphatidylethanolamine (15-methyl-hexadecanoyl, iso-C17)  (cytosol)

102. isoheptadecanoyl-phosphatidic acid phosphatase (PAI17P), EC 3.1.3.4
   H2O + 1,2-diisoheptadecanoyl-sn-glycerol 3-phosphate (15-methyl-hexadecanoyl, iso-C17) → 1,2-Diisoheptadecanoyl-sn-glycerol + phosphate  (cytosol)

103. isoheptadecanoyl-Diacylglycerol kinase (IHDGK), EC 2.7.1.107
   1,2-Diisoheptadecanoyl-sn-glycerol + ATP → ADP + H+ + 1,2-diisoheptadecanoyl-sn-glycerol 3-phosphate (15-methyl-hexadecanoyl, iso-C17)  (cytosol)
   Genes: HMPREF9523_RS11975 or E6A31_RS07250 or WP_002321307.1 or WP_002294549.1 or E6A31_RS04595 or E6A31_RS07520

104. glycerol-3-phosphate cytidylyltransferase (G3PCT), EC 2.7.7.39
   CTP + Glycerol 3-phosphate + H+ → CDPglycerol + Diphosphate  (cytosol)

105. Glycerol-3-Phosphate Dehydrogenase (NAD) (G3PD1), EC 1.1.1.94
   Glycerol 3-phosphate + NAD+ ⇌ Dihydroxyacetone phosphate + H+ + NADH  (cytosol)
   Genes: (HMPREF9523_RS00155 or HMPREF9523_RS12120) or (HMPREF9523_RS12120 or HMPREF9523_RS00155)

106. Alkaline Phosphatase (ALKP), EC 3.1.3.1
   Dihydroxyacetone phosphate + H2O → glycerone + phosphate  (cytosol)
   Genes: WP_002288584.1 or WP_002321113.1

107. glycerol-3-phosphate dehydrogenase (NADP) (G3PD2), EC 1.1.1.94
   Glycerol 3-phosphate + NADP+ → Dihydroxyacetone phosphate + H+ + NADPH  (cytosol)
   Genes: (HMPREF9523_RS12120 or HMPREF9523_RS00155) or (HMPREF9523_RS00155 or HMPREF9523_RS12120)

108. glycerol-3-phosphate dehydrogenase (ubiquinone-8) (G3PD5), EC 1.1.99.5
   Glycerol 3-phosphate + Ubiquinone-8 → Dihydroxyacetone phosphate + Ubiquinol-8  (cytosol)
   Genes: WP_002321437.1 or E6A31_RS10220

109. glycerol 3 phosphate dehydrogenase FAD (G3PD8), EC 1.1.5.3
   FAD + Glycerol 3-phosphate → Dihydroxyacetone phosphate + FADH2  (cytosol)
   Genes: E6A31_RS10220 or WP_002321437.1

110. glycerol 3 phosphate oxidase (G3PO), EC 1.1.3.21
   Glycerol 3-phosphate + O2 → Dihydroxyacetone phosphate + Hydrogen peroxide  (cytosol)
   Genes: HMPREF9523_RS11430 or WP_002294666.1

111. Glycerophosphodiester glycerophosphohydrolase (GPDGPH)
   Glycerophosphodiester + H2O ⇌ Glycerol 3-phosphate + H+ + alcohol  (cytosol)
   Genes: E6A31_RS09585

112. N-Acyl-L-amino-acid amidohydrolase (ALAAH)
   N-Acyl-L-amino acid + H2O ⇌ R total + H+ + L-2-Amino acid  (cytosol)
   Genes: WP_002295137.1

113. apolipoprotein N acyl transferase (APAT), EC 2.3.1.-
   Acetyl-CoA + H2O + 2,3,4,5-Tetrahydrodipicolinate ⇌ N Acetyl L 2 amino 6 oxopimelate + CoA  (cytosol)
   Genes: 749521.3.91.peg

114. CTP:D-fructose-6-phosphate 1-phosphotransferase (CTPF6PT)
   CTP + D-Fructose 6-phosphate ⇌ CDP + D-Fructose 1,6-bisphosphate + H+  (cytosol)
   Genes: HMPREF9523_RS00680 or HMPREF9523_RS04565 or HMPREF9523_RS14450

115. diacylglycerol kinase (n-C12:0) (DAGK120), EC 2.7.1.107
   1,2-Diacyl-sn-glycerol (didodecanoyl, n-C12:0) + ATP → ADP + H+ + 1,2-didodecanoyl-sn-glycerol 3-phosphate  (cytosol)
   Genes: HMPREF9523_RS11975 or E6A31_RS07250 or WP_002321307.1 or WP_002294549.1 or E6A31_RS04595 or E6A31_RS07520

116. diacylglycerol kinase (n-C14:0) (DAGK140), EC 2.7.1.107
   1,2-Diacyl-sn-glycerol (ditetradecanoyl, n-C14:0) + ATP → ADP + H+ + 1,2-ditetradecanoyl-sn-glycerol 3-phosphate  (cytosol)
   Genes: E6A31_RS04595 or E6A31_RS07520 or WP_002294549.1 or E6A31_RS07250 or WP_002321307.1 or HMPREF9523_RS11975

117. diacylglycerol kinase (n-C14:1) (DAGK141), EC 2.7.1.107
   1,2-Diacyl-sn-glycerol (ditetradec-7-enoyl, n-C14:1) + ATP → ADP + H+ + 1,2-ditetradec-7-enoyl-sn-glycerol 3-phosphate  (cytosol)
   Genes: WP_002294549.1 or E6A31_RS04595 or E6A31_RS07520 or E6A31_RS07250 or HMPREF9523_RS11975 or WP_002321307.1

118. diacylglycerol kinase (n-C16:0) (DAGK160), EC 2.7.1.107
   1,2-Diacyl-sn-glycerol (dihexadecanoyl, n-C16:0) + ATP → ADP + H+ + 1,2-dihexadecanoyl-sn-glycerol 3-phosphate  (cytosol)
   Genes: E6A31_RS07250 or HMPREF9523_RS11975 or WP_002321307.1 or WP_002294549.1 or E6A31_RS07520 or E6A31_RS04595

119. diacylglycerol kinase (n-C16:1) (DAGK161), EC 2.7.1.107
   1,2-Diacyl-sn-glycerol (dihexadec-9-enoyl, n-C16:1) + ATP → ADP + H+ + 1,2-dihexadec-9-enoyl-sn-glycerol 3-phosphate  (cytosol)
   Genes: HMPREF9523_RS11975 or E6A31_RS07250 or WP_002321307.1 or WP_002294549.1 or E6A31_RS04595 or E6A31_RS07520

120. diacylglycerol kinase (n-C18:0) (DAGK180), EC 2.7.1.107
   1,2-Diacyl-sn-glycerol (dioctadecanoyl, n-C18:0) + ATP → ADP + H+ + 1,2-dioctadecanoyl-sn-glycerol 3-phosphate  (cytosol)
   Genes: HMPREF9523_RS11975 or E6A31_RS07250 or WP_002321307.1 or E6A31_RS04595 or E6A31_RS07520 or WP_002294549.1

121. diacylglycerol kinase (n-C18:1) (DAGK181), EC 2.7.1.107
   1,2-Diacyl-sn-glycerol (dioctadec-11-enoyl, n-C18:1) + ATP → ADP + H+ + 1,2-dioctadec-11-enoyl-sn-glycerol 3-phosphate  (cytosol)
   Genes: WP_002294549.1 or E6A31_RS04595 or E6A31_RS07520 or E6A31_RS07250 or HMPREF9523_RS11975 or WP_002321307.1

122. Ethanolamine-Phosphate Cytidylyltransferase (EPCTX), EC 2.7.7.14
   (2-Aminoethyl)phosphonate + CTP + H+ → CMP-2-aminoethylphosphonate + Diphosphate  (cytosol)
   Genes: HMPREF9523_RS02945

123. Glycerol 1,2-cyclic phosphate 2-glycerophosphohydrolase (GCPGPH)
   Glycerol 1,2-cyclic phosphate + H2O ⇌ DL-Glyceryl 1-phosphate  (cytosol)
   Genes: E6A31_RS09585

124. Glycerophosphodiester Phosphodiesterase (Glycerophosphocholine) (GPDDA1), EC 3.1.4.2, 3.1.4.46
   sn-Glycero-3-phosphocholine + H2O → Choline + Glycerol 3-phosphate + H+  (cytosol)
   Genes: (HMPREF9523_RS04750 or HMPREF9523_RS13370 or WP_002287775.1) or E6A31_RS09585

125. Choline dehydrogenase (NADP) (CHOLDH)
   Choline + NADP+ ⇌ betaine aldehyde + H+ + NADPH  (cytosol)
   Genes: E6A31_RS13330 or HMPREF9523_RS04455 or E6A31_RS02965 or WP_002287572.1 or E6A31_RS00955 or HMPREF9523_RS02815 or E6A31_RS07065 or E6A31_RS07060

126. Choline Kinase (CHOLK), EC 2.7.1.32
   ATP + Choline → ADP + choline phosphate(1-) + H+  (cytosol)
   Genes: mvk or HMPREF9523_RS04560

127. Glycerophosphodiester phosphodiesterase (Glycerophosphoethanolamine) (GPDDA2), EC 3.1.4.46
   sn-Glycero-3-phosphoethanolamine + H2O → Ethanolamine + Glycerol 3-phosphate + H+  (cytosol)
   Genes: (HMPREF9523_RS13370 or HMPREF9523_RS04750 or WP_002287775.1) or E6A31_RS09585

128. Glycerophosphodiester phosphodiesterase (Glycerophosphoglycerol) (GPDDA4), EC 3.1.4.46
   Glycerophosphoglycerol + H2O → Glycerol 3-phosphate + Glycerol + H+  (cytosol)
   Genes: WP_002287775.1 or HMPREF9523_RS04750 or HMPREF9523_RS13370

129. anteisopentadecanoyl-Diacylglycerol kinase (IAPDGK), EC 2.7.1.107
   1,2-Dianteisopentadecanoyl-sn-glycerol + ATP → ADP + H+ + 1,2-dianteisopentadecanoyl-sn-glycerol 3-phosphate (12-methyl-tetradecanoyl, anteiso-C15)  (cytosol)
   Genes: WP_002321307.1 or E6A31_RS07250 or HMPREF9523_RS11975 or WP_002294549.1 or E6A31_RS07520 or E6A31_RS04595

130. isohexadecanoyl-Diacylglycerol kinase (IHXDGK), EC 2.7.1.107
   1,2-Diisohexadecanoyl-sn-glycerol + ATP → ADP + H+ + 1,2-diisohexadecanoyl-sn-glycerol 3-phosphate (14-methyl-pentadecanoyl, iso-C16)  (cytosol)
   Genes: E6A31_RS07520 or E6A31_RS04595 or WP_002294549.1 or HMPREF9523_RS11975 or E6A31_RS07250 or WP_002321307.1

131. isopentadecanoyl-Diacylglycerol kinase (IPDGK), EC 2.7.1.107
   1,2-Diisopentadecanoyl-sn-glycerol + ATP → ADP + H+ + 1,2-diisopentadecanoyl-sn-glycerol 3-phosphate (13-methyl-tetradecanoyl, iso-C15)  (cytosol)
   Genes: E6A31_RS07250 or WP_002321307.1 or HMPREF9523_RS11975 or WP_002294549.1 or E6A31_RS07520 or E6A31_RS04595

132. isotetradecanoyl-Diacylglycerol kinase (ITDGK), EC 2.7.1.107
   1,2-Diisotetradecanoyl-sn-glycerol + ATP → ADP + H+ + 1,2-diisotetradecanoyl-sn-glycerol 3-phosphate (12-methyl-tridecanoyl, iso-C14)  (cytosol)
   Genes: WP_002294549.1 or E6A31_RS07520 or E6A31_RS04595 or E6A31_RS07250 or WP_002321307.1 or HMPREF9523_RS11975

133. Lysolecithin 2,3-acylmutase (LPCHOL23AM)
   2-Acyl-Sn-Glycero-3-Phosphocholine ⇌ lysophosphatidylcholine  (cytosol)
   Genes: glmM or HMPREF9523_RS00920

134. CTP:N-methylethanolamine-phosphate cytidylyltransferase (MEAPCT)
   N-methylethanolaminium phosphate(1-) + CTP + H+ ⇌ CDP-N-methylethanolamine + Diphosphate  (cytosol)
   Genes: WP_002297058.1 or WP_002312566.1 or HMPREF9523_RS09040

135. Serine-phosphoethanolamine ethanolaminephosphohydrolase (SERPEAPH)
   H2O + Serine phosphoethanolamine ⇌ O-phosphonatoethanaminium(1-) + H+ + L-serine  (cytosol)
   Genes: HMPREF9523_RS11175

136. Phosphoethanolamine Cytidyltransferase (PETHCT), EC 2.7.7.14
   CTP + O-phosphonatoethanaminium(1-) + H+ → CDP-ethanolamine(1-) + Diphosphate  (cytosol)
   Genes: HMPREF9523_RS02945

137. Alkyl Acylglycerol Phosphoethanolamine Transferase (AGLPET)
   1-alkyl 2-acylglycerol + CDP-ethanolamine(1-) + H+ → 1-alkyl 2-acylglycerol 3-phosphoethanolamine + CMP + H2O  (cytosol)
   Genes: mraY or HMPREF9523_RS03390

Genes: HMPREF9523_RS06835, fabD, HMPREF9523_RS02890, HMPREF9523_RS07865, E6A31_RS11725, mraY, HMPREF9523_RS03390, WP_002295137.1, WP_002288584.1, WP_002321113.1, 749521.3.91.peg, E6A31_RS13330, HMPREF9523_RS04455, E6A31_RS02965, WP_002287572.1, E6A31_RS00955, HMPREF9523_RS02815, E6A31_RS07065, E6A31_RS07060, mvk, HMPREF9523_RS04560, HMPREF9523_RS04925, HMPREF9523_RS12190, HMPREF9523_RS00680, HMPREF9523_RS04565, HMPREF9523_RS14450, HMPREF9523_RS11975, E6A31_RS07250, WP_002321307.1, WP_002294549.1, E6A31_RS04595, E6A31_RS07520, HMPREF9523_RS04080, WP_002296531.1, HMPREF9523_RS02945, plsY, HMPREF9523_RS05445, HMPREF9523_RS01505, HMPREF9523_RS00155, HMPREF9523_RS12120, WP_002321437.1, E6A31_RS10220, HMPREF9523_RS11430, WP_002294666.1, E6A31_RS09585, E6A31_RS10395, HMPREF9523_RS10630, HMPREF9523_RS00305, HMPREF9523_RS10635, WP_002294668.1, HMPREF9523_RS11435, HMPREF9523_RS04750, HMPREF9523_RS13370, WP_002287775.1, glmM, HMPREF9523_RS00920, WP_002297058.1, WP_002312566.1, HMPREF9523_RS09040, E6A31_RS10080, pgsA, HMPREF9523_RS10200, HMPREF9523_RS11415, HMPREF9523_RS11175